AGORA2 Escherichia coli B088: Cell wall biosynthesis
Organism: Escherichia coli B088
39 reactions and 38 genes.

reaction | equation | compartment | EC | gene rule | PMID
CDPEAS: R07384 | CMP + 2 H+ + Plasmenylethanolamine <-> 1-Alkenyl-2-acylglycerol + CDP-ethanolamine(1-) | cytosol | - | ECCG_RS00600 or WP_000964131.1 | -
ETHAAL: Ethanolamine ammonia-lyase | Ethanolamine -> Acetaldehyde + Ammonium | cytosol | 4.3.1.7 | (WP_000769961.1 or ECCG_RS10215) or (WP_000372364.1 or ECCG_RS10220) or (WP_000423729.1 or ECCG_RS16935) | -
ETHAP: Ethanolamine phosphorylase | Ethanolamine + phosphate -> (2-Aminoethyl)phosphonate + Hydrogen peroxide | cytosol | 4.99.1.- | ECCG_RS05870 | -
G1PACT: glucosamine-1-phosphate N-acetyltransferase | Acetyl-CoA + D-Glucosamine 1-phosphate -> N-Acetyl-D-glucosamine 1-phosphate + CoA + H+ | cytosol | 2.3.1.157 | 550672.3.3810_5_4.peg or 550672.3.3811_5_4.peg | -
GLNSP1: glutamine synthetase (uaaAgld) | ATP + Ammonium + Undecaprenyl-diphospho-N-acetylmuramoyl-(N-acetylglucosamine)-L-alanyl-D-glutamyl-L-lysyl-D-alanyl-D-alanine -> ADP + H+ + phosphate + Undecaprenyl-diphospho-N-acetylmuramoyl-(N-acetylglucosamine)-L-alanyl-D-glutaminyl-L-lysyl-D-alanyl-D-alanine | cytosol | 6.3.1.2 | ECCG_RS03385 | -
HBCD: 3-hydroxybutyryl-CoA dehydrogenase | 3-hydroxyadipyl-CoA + NAD+ -> 2 H+ + NADH + 3-Oxoadipyl-CoA | cytosol | 1.1.1.157 | - | -
HDG3PACT: Hexadecanoyl(palmitoyl)-glycerol-3-phosphate O-acyltransferase | Glycerol 3-phosphate + fa6coa,Iso-C16:0 CoA Isohexadecanoyl-CoA <-> 1-hexadecanoyl-sn-glycerol 3-phosphate + CoA | cytosol | - | (ECCG_RS02595 or WP_001272796.1) or (ECCG_RS07260 and ECCG_RS17130) | -
PGAMT: phosphoglucosamine mutase | D-Glucosamine 1-phosphate <-> D-Glucosamine 6-phosphate | cytosol | 5.4.2.10 | 550672.3.2769_3.peg | -
SGAT: Stearoyl-glycerol-3-phosphate O-acyltransferase | Glycerol 3-phosphate + Stearoyl-CoA (n-C18:0CoA) -> 1-octadecanoyl-sn-glycerol 3-phosphate + CoA | cytosol | - | (WP_001272796.1 or ECCG_RS02595) or (ECCG_RS17130 and ECCG_RS07260) | -
TDG3PACT: Tetradecanoyl-CoA(myristoyl)-glycerol-3-phosphate O-acyltransferase | Glycerol 3-phosphate + Tetradecanoyl-CoA (n-C14:0CoA) <-> 1-tetradecanoyl-sn-glycerol 3-phosphate + CoA | cytosol | - | (ECCG_RS02595 or WP_001272796.1) or (ECCG_RS07260 and ECCG_RS17130) | -
TDPAGTA: dTDP-4-amino-4,6-dideoxy-D-glucose transaminase | dTDP-4-dehydro-6-deoxy-alpha-D-glucose(2-) + L-glutamate -> 2-Oxoglutarate + dTDP-4-amino-4,6-dideoxy-D-galactose | cytosol | 2.6.1.59 | ECCG_RS03755 | -
TDPADGAT: dTDP-4-amino-4,6-dideoxy-D-glucose acetyltransferase | Acetyl-CoA + dTDP-4-amino-4,6-dideoxy-D-galactose -> CoA + dTDP-4-acetamido-4,6-dideoxy-D-galactose + H+ | cytosol | 2.3.1.210 | ECCG_RS03760 | -
TDPDRE: DTDP-4-Dehydrorhamnose 3, 5-Epimerase | dTDP-4-dehydro-6-deoxy-alpha-D-glucose(2-) -> dTDP-4-dehydro-6-deoxy-L-mannose(2-) | cytosol | 5.1.3.13 | - | -
TECA5S140: myristoyl-lipoteichoic acid synthesis (n=24), linked, N-acetylglucosamine substituted | Myristoyllipoteichoic acid (n=24), linked, unsubstituted + 24 UDP-N-acetyl-alpha-D-glucosamine(2-) <-> 24 H+ + Myristoyllipoteichoic acid (n=24), linked, N-acetyl-D-glucosamine + 24 UDP | cytosol | 2.7.8.- | ECCG_RS03795 | -
TECA5S160: palmitoyl-lipoteichoic acid synthesis (n=24), linked, N-acetylglucosamine substituted | Palmitoyllipoteichoic acid (n=24), linked, unsubstituted + 24 UDP-N-acetyl-alpha-D-glucosamine(2-) <-> 24 H+ + Palmitoyllipoteichoic acid (n=24), linked, N-acetyl-D-glucosamine + 24 UDP | cytosol | 2.7.8.- | ECCG_RS03795 | -
TECA5S180: stearoyl-lipoteichoic acid synthesis (n=24), linked, N-acetylglucosamine substituted | Stearoyllipoteichoic acid (n=24), linked, unsubstituted + 24 UDP-N-acetyl-alpha-D-glucosamine(2-) <-> 24 H+ + Stearoyllipoteichoic acid (n=24), linked, N-acetyl-D-glucosamine + 24 UDP | cytosol | 2.7.8.- | ECCG_RS03795 | -
TECA5SAI15: anteisopentadecanoyl-lipoteichoic acid synthesis (n=24), linked, N-acetylglucosamine substituted | Anteisopentadecanoyllipoteichoic acid (n=24), linked, unsubstituted + 24 UDP-N-acetyl-alpha-D-glucosamine(2-) <-> Anteisopentadecanoyllipoteichoic acid (n=24), linked, N-acetyl-D-glucosamine + 24 H+ + 24 UDP | cytosol | 2.7.8.- | ECCG_RS03795 | -
TECA5SAI17: anteisoheptadecanoyl-lipoteichoic acid synthesis (n=24), linked, N-acetylglucosamine substituted | Anteisoheptadecanoyllipoteichoic acid (n=24), linked, unsubstituted + 24 UDP-N-acetyl-alpha-D-glucosamine(2-) <-> Anteisoheptadecanoyllipoteichoic acid (n=24), linked, N-acetyl-D-glucosamine + 24 H+ + 24 UDP | cytosol | 2.7.8.- | ECCG_RS03795 | -
TECA5SI14: isotetradecanoyl-lipoteichoic acid synthesis (n=24), linked, N-acetylglucosamine substituted | Isotetradecanoyllipoteichoic acid (n=24), linked, unsubstituted + 24 UDP-N-acetyl-alpha-D-glucosamine(2-) <-> 24 H+ + Isotetradecanoyllipoteichoic acid (n=24), linked, N-acetyl-D-glucosamine + 24 UDP | cytosol | 2.7.8.- | ECCG_RS03795 | -
TECA5SI15: isopentadecanoyl-lipoteichoic acid synthesis (n=24), linked, N-acetylglucosamine substituted | Isopentadecanoyllipoteichoic acid (n=24), linked, unsubstituted + 24 UDP-N-acetyl-alpha-D-glucosamine(2-) <-> 24 H+ + Isopentadecanoyllipoteichoic acid (n=24), linked, N-acetyl-D-glucosamine + 24 UDP | cytosol | 2.7.8.- | ECCG_RS03795 | -
TECA5SI16: isohexadecanoyl-lipoteichoic acid synthesis (n=24), linked, N-acetylglucosamine substituted | Isohexadecanoyllipoteichoic acid (n=24), linked, unsubstituted + 24 UDP-N-acetyl-alpha-D-glucosamine(2-) <-> 24 H+ + Isohexadecanoyllipoteichoic acid (n=24), linked, N-acetyl-D-glucosamine + 24 UDP | cytosol | 2.7.8.- | ECCG_RS03795 | -
TECA5SI17: isoheptadecanoyl-lipoteichoic acid synthesis (n=24), linked, N-acetylglucosamine substituted | Isoheptadecanoyllipoteichoic acid (n=24), linked, unsubstituted + 24 UDP-N-acetyl-alpha-D-glucosamine(2-) <-> 24 H+ + Isoheptadecanoyllipoteichoic acid (n=24), linked, N-acetyl-D-glucosamine + 24 UDP | cytosol | 2.7.8.- | ECCG_RS03795 | -
UAPGR: UDP-N-acetylenolpyruvoylglucosamine reductase | H+ + NADPH + UDP-N-acetyl-3-O-(1-carboxyvinyl)-D-glucosamine -> NADP+ + UDP-N-acetylmuramate | cytosol | 1.1.1.158 | WP_001016695.1 or ECCG_RS02900 | -
UAMAS: UDP-N-acetylmuramoyl-L-alanine synthetase | L-alanine + ATP + UDP-N-acetylmuramate -> ADP + H+ + phosphate + UDP-N-acetylmuramoyl-L-alanine | cytosol | 6.3.2.8 | ECCG_RS00580 or (WP_000044868.1 or WP_000919231.1) | -
UAMAGS: UDP-N-acetylmuramoyl-L-alanyl-D-glutamate synthetase | ATP + D-Glutamate + UDP-N-acetylmuramoyl-L-alanine -> ADP + H+ + phosphate + UDP-N-acetylmuramoyl-L-alanyl-D-glutamate | cytosol | 6.3.2.9 | ECCG_RS00595 | -
AMAGLL: UDP-N-acetylmuramoyl-L-alanyl-D-glutamate:L-lysine ligase | ATP + L-lysine + UDP-N-acetylmuramoyl-L-alanyl-D-glutamate <-> ADP + H+ + phosphate + UDP-N-acetylmuramoyl-L-alanyl-alpha-D-glutamyl-L-lysine | cytosol | - | ECCG_RS08070 or WP_000192748.1 | -
UAAGDS: UDP-N-acetylmuramoyl-L-alanyl-D-glutamyl-meso-2,6-diaminopimelate synthetase | meso-2,6-Diaminoheptanedioate + ATP + UDP-N-acetylmuramoyl-L-alanyl-D-glutamate -> ADP + H+ + phosphate + UDP-N-acetylmuramoyl-L-alanyl-D-gamma-glutamyl-meso-2,6-diaminopimelate | cytosol | 6.3.2.13 | ECCG_RS00610 | -
UGMDDS: UDP-N-acetylmuramoyl-L-alanyl-D-glutamyl-meso-2,6-diaminopimeloyl-D-alanyl-D-alanine synthetase | D-Alanyl-D-alanine + ATP + UDP-N-acetylmuramoyl-L-alanyl-D-gamma-glutamyl-meso-2,6-diaminopimelate -> ADP + H+ + phosphate + UDP-N-acetylmuramoyl-L-alanyl-D-glutamyl-meso-2,6-diaminopimeloyl-D-alanyl-D-alanine | cytosol | 6.3.2.15 | - | -
PAPPT3: phospho-N-acetylmuramoyl-pentapeptide-transferase (meso-2,6-diaminopimelate) | Undecaprenyl phosphate + UDP-N-acetylmuramoyl-L-alanyl-D-glutamyl-meso-2,6-diaminopimeloyl-D-alanyl-D-alanine -> Undecaprenyl-diphospho-N-acetylmuramoyl-L-alanyl-D-glutamyl-meso-2,6-diaminopimeloyl-D-alanyl-D-alanine + UMP | cytosol | 2.7.8.13 | WP_000964131.1 or ECCG_RS00600 | -
UAGPT3: UDP-N-acetylglucosamine-N-acetylmuramyl-(pentapeptide)pyrophosphoryl-undecaprenol N-acetylglucosamine transferase | UDP-N-acetyl-alpha-D-glucosamine(2-) + Undecaprenyl-diphospho-N-acetylmuramoyl-L-alanyl-D-glutamyl-meso-2,6-diaminopimeloyl-D-alanyl-D-alanine -> H+ + Undecaprenyl-diphospho-N-acetylmuramoyl-(N-acetylglucosamine)-L-ala-D-glu-meso-2,6-diaminopimeloyl-D-ala-D-ala + UDP | cytosol | 2.4.1.227 | ECCG_RS00585 or WP_000016559.1 | -
GLNSP3: glutamine synthetase (uaagmda) | ATP + Ammonium + Undecaprenyl-diphospho-N-acetylmuramoyl-(N-acetylglucosamine)-L-ala-D-glu-meso-2,6-diaminopimeloyl-D-ala-D-ala -> ADP + H+ + phosphate + Undecaprenyl-diphospho-N-acetylmuramoyl-(N-acetylglucosamine)-L-alanyl-D-glutaminyl-meso-2,6-diaminopimeloyl-D-alanyl-D-alanine | cytosol | 6.3.1.2 | ECCG_RS03385 | -
PEPGLY: Peptidoglycan subunit synthesis | Peptidoglycan polymer (n-1 subunits) + H+ + Undecaprenyl-diphospho-N-acetylmuramoyl-(N-acetylglucosamine)-L-ala-D-glu-meso-2,6-diaminopimeloyl-D-ala-D-ala -> Peptidoglycan polymer (n subunits) + CO2 + Undecaprenyl diphosphate | cytosol | - | ECCG_RS00295 or ECCG_RS05740 | -
UDCPDP: undecaprenyl-diphosphatase | H2O + Undecaprenyl diphosphate -> H+ + phosphate + Undecaprenyl phosphate | cytosol | 3.6.1.27 | ECCG_RS07270 or WP_001307079.1 or WP_001305111.1 | -
ACGAMT: UDP-N-acetylglucosamine:undecaprenylphosphate N-acetylglucosamine -1-phosphate transferase | UDP-N-acetyl-alpha-D-glucosamine(2-) + Undecaprenyl phosphate -> UMP + Undecaprenyl diphospho N-acetyl-glucosamine | cytosol | 2.7.8.33 | ECCG_RS03795 | -
PAPPT2: phospho-N-acetylmuramoyl-pentapeptide-transferase (gamma-glutamate) | UDP-N-acetylmuramoyl-L-alanyl-gamma-D-glutamyl-L-lysyl-D-alanyl-D-alanine + Undecaprenyl phosphate -> Undecaprenyl-diphospho-N-acetylmuramoyl-L-alanyl-gamma-D-glutamyl-L-lysyl-D-alanyl-D-alanine + UMP | cytosol | 2.7.8.13 | ECCG_RS00600 or WP_000964131.1 | -
UAGPT2: UDP-N-acetylglucosamine-N-acetylmuramyl-(pentapeptide)pyrophosphoryl-undecaprenol N-acetylglucosamine transferase | Undecaprenyl-diphospho-N-acetylmuramoyl-L-alanyl-gamma-D-glutamyl-L-lysyl-D-alanyl-D-alanine + UDP-N-acetyl-alpha-D-glucosamine(2-) -> H+ + Undecaprenyl-diphospho-N-acetylmuramoyl-(N-acetylglucosamine)-L-alanyl-gamma-D-glutamyl-L-lysyl-D-alanyl-D-alanine + UDP | cytosol | 2.4.1.227 | ECCG_RS00585 or WP_000016559.1 | -
GLNSP2: glutamine synthetase (uaaGgla) | ATP + Ammonium + Undecaprenyl-diphospho-N-acetylmuramoyl-(N-acetylglucosamine)-L-alanyl-gamma-D-glutamyl-L-lysyl-D-alanyl-D-alanine -> ADP + H+ + phosphate + Undecaprenyl-diphospho-N-acetylmuramoyl-(N-acetylglucosamine)-L-alanyl-D-isoglutaminyl-L-lysyl-D-alanyl-D-alanine | cytosol | 6.3.1.2 | ECCG_RS03385 | -
UDCPDPS: Undecaprenyl diphosphate synthase | Farnesyl diphosphate + 8 Isopentenyl diphosphate -> 8 Diphosphate + Undecaprenyl diphosphate | cytosol | 2.5.1.31 | ECCG_RS00180 | -
URFGTT | 2-Octaprenyl-6-methoxy-1,4-benzoquinone + S-Adenosyl-L-methionine -> 2-Octaprenyl-3-methyl-6-methoxy-1,4-benzoquinone + S-Adenosyl-L-homocysteine + H+ | cytosol | 2.1.1.- | 550672.3.3908_13.peg | -

Genes: ECCG_RS03795, ECCG_RS08070, WP_000192748.1, ECCG_RS00600, WP_000964131.1, WP_000769961.1, ECCG_RS10215, WP_000372364.1, ECCG_RS10220, WP_000423729.1, ECCG_RS16935, ECCG_RS05870, 550672.3.3810_5_4.peg, 550672.3.3811_5_4.peg, ECCG_RS03385, ECCG_RS02595, WP_001272796.1, ECCG_RS07260, ECCG_RS17130, ECCG_RS00295, ECCG_RS05740, 550672.3.2769_3.peg, ECCG_RS03760, ECCG_RS03755, ECCG_RS00610, ECCG_RS00585, WP_000016559.1, ECCG_RS00595, ECCG_RS00580, WP_000044868.1, WP_000919231.1, WP_001016695.1, ECCG_RS02900, ECCG_RS07270, WP_001307079.1, WP_001305111.1, ECCG_RS00180, 550672.3.3908_13.peg